EMBL GEMs Olsenella uli DSM 7084: Transport, Outer Membrane Porin
Organism: Olsenella uli DSM 7084
27 reactions and 1 gene.
The model file names no subsystems; reactions are grouped by the subsystem or pathway that their identifiers have in BiGG, VMH, KEGG or MetaCyc, so a group may be only a fragment of its pathway.

1. LalaDgluMdap (tripeptide) transport via diffusion (extracellular to periplasm)
   L-alanine-D-glutamate-meso-2,6-diaminoheptanedioate [extracellular space] ⇌ L-alanine-D-glutamate-meso-2,6-diaminoheptanedioate [periplasm]

2. N-Acetyl-D-glucosamine transport via diffusion (extracellular to periplasm)
   N-Acetyl-D-glucosamine [extracellular space] ⇌ N-Acetyl-D-glucosamine [periplasm]

3. N-acetyl-D-mannosamine transport via diffusion (extracellular to periplasm)
   N-Acetyl-D-mannosamine [extracellular space] ⇌ N-Acetyl-D-mannosamine [periplasm]

4. Adenine transport via diffusion (extracellular to periplasm)
   Adenine [extracellular space] ⇌ Adenine [periplasm]

5. D-alanyl-D-alanine (DalaDala) transport via diffusion (extracellular to periplasm)
   D-Alanyl-D-alanine [extracellular space] ⇌ D-Alanyl-D-alanine [periplasm]

6. GlcNAc-anhMurNAc transport via diffusion (extracellular to periplasm)
   N-Acetyl-D-glucosamine(anhydrous)N-Acetylmuramic acid [extracellular space] ⇌ N-Acetyl-D-glucosamine(anhydrous)N-Acetylmuramic acid [periplasm]

7. Calcium (Ca+2) transport via diffusion (extracellular to periplasm), EC 3.6.3.8
   Calcium [extracellular space] ⇌ Calcium [periplasm]

8. Cadmium (Cd+2) transport via diffusion (extracellular to periplasm)
   Cadmium [extracellular space] ⇌ Cadmium [periplasm]

9. L-Cysteinylglycine transport via diffusion (extracellular to periplasm)
   Cys-Gly [extracellular space] ⇌ Cys-Gly [periplasm]

10. Chloride (Cl-1) transport via diffusion (extracellular to periplasm)
   Chloride [extracellular space] ⇌ Chloride [periplasm]

11. Copper (Cu+2) transport via diffusion (extracellular to periplasm)
   Cu2+ [extracellular space] ⇌ Cu2+ [periplasm]

12. L-cysteine transport via diffusion (extracellular to periplasm)
   L-Cysteine [extracellular space] ⇌ L-Cysteine [periplasm]

13. D-arabinose transport via diffusion (extracellular to periplasm)
   D Arabinose [extracellular space] ⇌ D Arabinose [periplasm]
   Genes: WP_081439245.1

14. Fructoselysine transporter via diffusion (extracellular)
   Fructoselysine [extracellular space] ⇌ Fructoselysine [periplasm]

15. D-fructose transport via diffusion (extracellular to periplasm)
   D-Fructose [extracellular space] ⇌ D-Fructose [periplasm]

16. Glucose transport via diffusion (extracellular to periplasm)
   D-Glucose [extracellular space] ⇌ D-Glucose [periplasm]

17. H2O transport via diffusion (extracellular to periplasm)
   H2O [extracellular space] ⇌ H2O [periplasm]
   Genes: none (spontaneous)

18. Potassium transport via diffusion (extracellular to periplasm)
   Potassium [extracellular space] ⇌ Potassium [periplasm]

19. L-lysine transport via diffusion (extracellular to periplasm)
   L-Lysine [extracellular space] ⇌ L-Lysine [periplasm]

20. Ammonia transport via diffusion (extracellular to periplasm)
   Ammonium [extracellular space] ⇌ Ammonium [periplasm]
   Genes: none (spontaneous)

21. Psicoselysine transporter via diffusion (extracellular)
   Psicoselysine [extracellular space] ⇌ Psicoselysine [periplasm]

22. Ribose transport via diffusion (extracellular to periplasm)
   D-Ribose [extracellular space] ⇌ D-Ribose [periplasm]

23. Sucrose transport transport via diffusion (extracellular to periplasm)
   Sucrose [extracellular space] ⇌ Sucrose [periplasm]

24. Sucrose transport via permease
   Sucrose [periplasm] → Sucrose [cytosol]

25. Tetrathionate transport via diffusion extracellular to periplasm
   Tetrathionate [extracellular space] ⇌ Tetrathionate [periplasm]

26. Thiosulfate transport via diffusion (extracellular to periplasm)
   Thiosulfate [extracellular space] ⇌ Thiosulfate [periplasm]

27. Zinc (Zn+2) transport via diffusion (extracellular to periplasm)
   Zinc [extracellular space] ⇌ Zinc [periplasm]